One subsystem of HOT1A3_Union_gapfill_model_SEED_model (wosnat/HOT1A3-model), a genome-scale metabolic model of an organism or community that the file does not name: 17 reactions and 21 genes.
The model file names no subsystems; reactions are grouped by the subsystem or pathway that their identifiers have in BiGG, VMH, KEGG or MetaCyc, so a group may be only a fragment of its pathway.

- CO2 + ALCTT ⇌ 2 Pyruvate + H+ in the cytosol_0. pyruvate pyruvate acetaldehydetransferase decarboxylating (EC 2.2.1.6), encoded by ACZ81_RS18265 or ACZ81_RS02230 or ACZ81_RS02225.
- H2O + Pantetheine ⇌ PAN + Cysteamine in the cytosol_0. pantetheine amidohydrolase (EC 3.5.1.92), encoded by ACZ81_RS07435 or ACZ81_RS09625.
- ATP + PAN → ADP + H+ + 4-phosphopantothenate in the cytosol_0. ATP:pantothenate 4'-phosphotransferase (EC 2.7.1.33), encoded by ACZ81_RS16960 or ACZ81_RS10860.
- CTP + L-Cysteine + 4-phosphopantothenate → PPi + CMP + 2 H+ + (R)-4'-Phosphopantothenoyl-L-cysteine in the cytosol_0. 4 Phosphopantothenate L cysteine ligase (EC 6.3.2.5), encoded by ACZ81_RS14775 or ACZ81_RS00235.
- H+ + (R)-4'-Phosphopantothenoyl-L-cysteine → CO2 + Phosphopantetheine in the cytosol_0. N-[(R)-4'-Phosphopantothenoyl]-L-cysteine carboxy-lyase (EC 4.1.1.36), encoded by ACZ81_RS00235.
- ATP + Phosphopantetheine → PPi + Dephospho-CoA in the cytosol_0. ATP:pantetheine-4'-phosphate adenylyltransferase (EC 2.7.7.3), encoded by ACZ81_RS00285.
- ATP + Dephospho-CoA → ADP + CoA + H+ in the cytosol_0. ATP:dephospho-CoA 3'-phosphotransferase (EC 2.7.1.24), encoded by ACZ81_RS14700.
- H2O + Dephospho-CoA ⇌ AMP + 2 H+ + Phosphopantetheine in the cytosol_0. Dephospho-CoA nucleotidohydrolase (EC 3.6.1.9), encoded by ACZ81_RS01140 or ACZ81_RS03565.
- ATP + L-Cysteine + 4-phosphopantothenate → PPi + AMP + 2 H+ + (R)-4'-Phosphopantothenoyl-L-cysteine in the cytosol_0. 4 Phosphopantothenate L cysteine ligase (EC 6.3.2.5, 6.3.2.51), encoded by ACZ81_RS14775 or ACZ81_RS00235.
- ATP + N-Pantothenoylcysteine → ADP + H+ + (R)-4'-Phosphopantothenoyl-L-cysteine in the cytosol_0. ATP:pantothenate 4'-phosphotransferase (EC 2.7.1.33), encoded by ACZ81_RS16960 or ACZ81_RS10860.
- NADP + Pantoate ⇌ NADPH + H+ + 2-Dehydropantoate in the cytosol_0. Pantoate NADP plus 2 oxidoreductase (EC 1.1.1.169), encoded by ACZ81_RS06505 or ACZ81_RS05815 or ACZ81_RS19620.
- H2O + 3-Methyl-2-oxobutanoate + 5-10-Methylenetetrahydrofolate ⇌ Tetrahydrofolate + 2-Dehydropantoate in the cytosol_0. 5 10 Methylenetetrahydrofolate 3 methyl 2 oxobutanoate hydroxymethyltransferase (EC 2.1.2.11), encoded by ACZ81_RS17825.
- ATP + Pantetheine → ADP + H+ + Phosphopantetheine in the cytosol_0. ATP:pantothenate 4'-phosphotransferase (EC 2.7.1.33, 2.7.1.34), encoded by ACZ81_RS10860 or ACZ81_RS16960.
- NADPH + H+ + ALCTT ⇌ NADP + 2,3-Dihydroxy-isovalerate in the cytosol_0. 2,3-Dihydroxy-3-methylbutanoate:NADP+ oxidoreductase (isomerizing) (EC 1.1.1.86), encoded by ACZ81_RS19620.
- 2,3-Dihydroxy-isovalerate → H2O + 3-Methyl-2-oxobutanoate in the cytosol_0. 2,3-Dihydroxy-3-methylbutanoate hydro-lyase (EC 4.2.1.9), encoded by ACZ81_RS19600.
- H2O + ACP → 2 H+ + Phosphopantetheine + apo-ACP in the cytosol_0. [Acyl-carrier-protein] 4'-pantetheine-phosphohydrolase (EC 3.1.4.14), encoded by ACZ81_RS12250.
- CoA + apo-ACP ⇌ Adenosine 3-5-bisphosphate + ACP in the cytosol_0. CoA:apo-[acyl-carrier-protein] pantetheinephosphotransferase (EC 2.7.8.-, 2.7.8.7), encoded by ACZ81_RS03550 or ACZ81_RS00155.

Subsystem: Pantothenate and CoA biosynthesis